Path2Models BMID000000142463: Glycolysis / Gluconeogenesis
Organism: Wolbachia endosymbiont of Drosophila simulans wHa
15 reactions and 14 genes.
The model assigns no subsystems; reactions are grouped by the KEGG pathway of their KEGG reaction, so a group may be only a fragment of its pathway. Arrows are two-way because the pipeline did not curate directions.

1. D-glyceraldehyde-3-phosphate:NAD+ oxidoreductase (phosphorylating), EC 1.2.1.12, 1.2.1.13, 1.2.1.59
   H(+) + NADH(2-) + 3-phosphonato-D-glyceroyl phosphate(4-) <-> D-glyceraldehyde 3-phosphate + NAD(+) + phosphate  (intracellular)
   Genes: wHa_03270

2. D-glyceraldehyde-3-phosphate aldose-ketose-isomerase, EC 5.3.1.1
   glycerone phosphate <-> D-glyceraldehyde 3-phosphate  (intracellular)
   Genes: wHa_01370

3. D-glyceraldehyde-3-phosphate:NADP+ oxidoreductase (phosphorylating), EC 1.2.1.13, 1.2.1.59
   H(+) + 3-phosphonato-D-glyceroyl phosphate(4-) + NADPH <-> NADP(+) + D-glyceraldehyde 3-phosphate + phosphate  (intracellular)
   Genes: wHa_03270

4. enzyme N6-(dihydrolipoyl)lysine:NAD+ oxidoreductase, EC 1.8.1.4
   H(+) + NADH(2-) + Enzyme N6-(lipoyl)lysine <-> dihydrolipoylprotein + NAD(+)  (intracellular)
   Genes: wHa_05270 or wHa_06370 or wHa_04330 or wHa_10900 or wHa_03060 or wHa_04100 or wHa_09830

5. acetyl-CoA:enzyme N6-(dihydrolipoyl)lysine S-acetyltransferase, EC 2.3.1.12
   dihydrolipoylprotein + acetyl-CoA(4-) <-> CoA + [Dihydrolipoyllysine-residue acetyltransferase] S-acetyldihydrolipoyllysine  (intracellular)
   Genes: wHa_09830 or wHa_03060 or wHa_04100 or wHa_05270 or wHa_06370

6. R03270, EC 1.2.4.1
   H(+) + [Dihydrolipoyllysine-residue acetyltransferase] S-acetyldihydrolipoyllysine + Thiamine diphosphate <-> 2-Hydroxyethyl-ThPP + Enzyme N6-(lipoyl)lysine  (intracellular)
   Genes: wHa_03060 or wHa_04100 or wHa_05270 or wHa_06370 or wHa_09830

7. pyruvate:thiamin diphosphate acetaldehydetransferase (decarboxylating), EC 1.2.4.1, 2.2.1.6, 4.1.1.1
   H(+) + H(+) + pyruvate + Thiamine diphosphate <-> CO(2) + 2-Hydroxyethyl-ThPP  (intracellular)
   Genes: wHa_03060 or wHa_04100 or wHa_05270 or wHa_06370 or wHa_09830

8. pyruvate:ferredoxin 2-oxidoreductase (CoA-acetylating), EC 1.2.7.-, 1.2.7.1
   H(+) + CO(2) + reduced ferredoxin + acetyl-CoA(4-) <-> CoA + oxidized ferredoxin + pyruvate  (intracellular)
   Genes: wHa_03060 or wHa_04100 or wHa_05270 or wHa_06370 or wHa_09830

9. ATP:pyruvate 2-O-phosphotransferase, EC 2.7.1.40
   pyruvate + ATP <-> H(+) + ADP + phosphoenolpyruvate  (intracellular)
   Genes: wHa_09870

10. 2-phospho-D-glycerate hydro-lyase (phosphoenolpyruvate-forming), EC 4.2.1.11
   H2O + phosphoenolpyruvate <-> 2-phospho-D-glycerate  (intracellular)
   Genes: wHa_02860

11. 2-Phospho-D-glycerate 2,3-phosphomutase, EC 5.4.2.1, 5.4.2.4
   3-phospho-D-glycerate <-> 2-phospho-D-glycerate  (intracellular)
   Genes: wHa_07490

12. D-Fructose-1,6-bisphosphate 1-phosphohydrolase, EC 3.1.3.11
   H2O + D-fructofuranose 1,6-bisphosphate(4-) <-> beta-D-fructofuranose 6-phosphate(2-) + phosphate  (intracellular)
   Genes: wHa_05850

13. ATP:D-fructose-6-phosphate 1-phosphotransferase, EC 2.7.1.11
   H(+) + D-fructofuranose 1,6-bisphosphate(4-) + ADP <-> ATP + beta-D-fructofuranose 6-phosphate(2-)  (intracellular)
   Genes: wHa_05850

14. ADP:D-fructose-6-phosphate 1-phosphotransferase, EC 2.7.1.146
   H(+) + AMP + D-fructofuranose 1,6-bisphosphate(4-) <-> ADP + beta-D-fructofuranose 6-phosphate(2-)  (intracellular)
   Genes: wHa_05850

15. ATP:3-phospho-D-glycerate 1-phosphotransferase, EC 2.7.2.3
   3-phosphonato-D-glyceroyl phosphate(4-) + ADP <-> 3-phospho-D-glycerate + ATP  (intracellular)
   Genes: wHa_09740

Genes: wHa_03060, wHa_04100, wHa_05270, wHa_06370, wHa_09830, wHa_02860, wHa_07490, wHa_03270, wHa_01370, wHa_05850, wHa_04330, wHa_10900, wHa_09740, wHa_09870